L-ascorbate degradation I (bacterial, anaerobic) in an organism or community that the file does not name
Subsystem of output_orthofinder_from_IAI1 (PaulineGHG/aucomana), a genome-scale metabolic model of an organism or community that the file does not name. It holds 5 reactions and 37 genes.

- an [HPr protein]-Nπ-phospho-L-histidine [cytosol] + L-ascorbate [extracellular] → L-ascorbate 6-phosphate [cytosol] + an [HPr]-L-histidine [cytosol]. glucose-specific enzyme IIA component of PTS, encoded by (c2618) or (c0755) or (c4912) or (c1959) or (c2704) or (c3896) or (c2135) or (c3964) or (c3888) or (c3257) or (c4644) or (c3258) or (c2223) or (c2952) or (c1373) or (c2013) or (c0458) or (c3515) or (c3891) or (c3895) or (c1958) or (c4416) or (c2137) or (c2619) or (c4906) or (c5284) or (c2136) or (c3897) or (c5283).
- L-ascorbate 6-phosphate + H2O → 3-dehydro-L-gulonate 6-phosphate in the cytosol. putative L-ascorbate 6-phosphate lactonase, encoded by c5280.
- H+ + 3-dehydro-L-gulonate 6-phosphate → L-xylulose 5-phosphate + CO2 in the cytosol. 3-keto-L-gulonate 6-phosphate decarboxylase, encoded by (c5285) or (c4404).
- L-xylulose 5-phosphate → L-ribulose 5-phosphate in the cytosol. L-xylulose 5-phosphate 3-epimerase, encoded by (c5287) or (c4405).
- L-ribulose 5-phosphate ⇌ D-xylulose 5-phosphate in the cytosol. L-ribulose-5-phosphate 4-epimerase, encoded by (c5288) or (c0073) or (c4406).

Genes: c5287, c4405, c5288, c0073, c4406, c2618, c0755, c4912, c1959, c2704, c3896, c2135, c3964, c3888, c3257, c4644, c3258, c2223, c2952, c1373, c2013, c0458, c3515, c3891, c3895, c1958, c4416, c2137, c2619, c4906, c5284, c2136, c3897, c5283, c5280, c5285, c4404